One subsystem of Methylococcus_capsulatus_Bath-GEM_v1.0 (mishakula-group/Dechloromonas_agitata_GSM), a genome-scale metabolic model of Methylococcus capsulatus str. Bath: 15 reactions and 16 genes.
The model file names no subsystems; reactions are grouped by the subsystem or pathway that their identifiers have in BiGG, VMH, KEGG or MetaCyc, so a group may be only a fragment of its pathway.

- 3-sulfino-L-alanine + 2-oxoglutarate + H(+) -> 3-sulfinyl-pyruvate + L-glutamate in the cytosol. 3-sulfino-alanine transaminase (irreversible) (EC 2.6.1.1), encoded by MCA_RS10785 [MCA2202].
- 2-oxoglutarate + L-cysteine zwitterion <-> L-glutamate + 3-mercaptopyruvate in the cytosol. Cysteine transaminase (EC 2.6.1.1, 2.6.1.3), encoded by MCA_RS10785 [MCA2202].
- Hydrogen cyanide + 3-mercaptopyruvate -> H(+) + pyruvate + Thiocyanate in the cytosol. 3-mercaptopyruvate sulfurtransferase (EC 2.8.1.2), encoded by sseA [MCA1555].
- L-cysteinylglycine + H2O -> L-cysteine zwitterion + glycine in the cytosol. Alanyl aminopeptidase (cys-gly) (EC 3.4.11.1, 3.4.11.2, 3.4.11.23), encoded by pepN [MCA0774] or MCA_RS10275 [MCA2099].
- L-cysteine zwitterion + H2O -> hydrogen sulfide + Ammonium + pyruvate in the cytosol. Cysteine Desulfhydrase (EC 4.4.1.1, 4.4.1.28, 4.4.1.8), encoded by MCA_RS05000 [MCA1021].
- O-acetyl-L-serine zwitterion + hydrogen sulfide -> acetate + L-cysteine zwitterion + H(+) in the cytosol. Cysteine synthase (EC 2.5.1.47, 2.5.1.65), encoded by cysK [MCA1022] or cysM [MCA1899].
- L-cystine zwitterion + H2O -> Ammonium + pyruvate + 3-disulfanyl-L-alanine zwitterion in the cytosol. L-Cystine Lysteine-lyase (deaminating) (EC 4.4.1.1, 4.4.1.8, 4.4.1.), encoded by MCA_RS05000 [MCA1021].
- L-cysteate(1-) + 2-oxoglutarate -> 3-sulfonatopyruvate(2-) + L-glutamate in the cytosol. L-Cysteate:2-oxoglutarate aminotransferase (EC 2.6.1.1), encoded by MCA_RS10785 [MCA2202].
- acetyl-CoA(4-) + L-serine -> O-acetyl-L-serine zwitterion + CoA in the cytosol. Serine O-acetyltransferase (EC 2.3.1.30), encoded by MCA_RS07065 [MCA1436] or cysE [MCA1830] or cysE [MCA2611].
- O-acetyl-L-serine zwitterion + thioredoxin + trioxidosulfanidosulfate(1-) -> acetate + L-cysteine zwitterion + H(+) + HSO(3)(-) + thioredoxin disulfide in the cytosol. Cysteine synthase, thioredoxin (EC 2.5.1.47, 2.5.1.49, 4.2.99.8), encoded by cysK [MCA1022] or cysM [MCA1899]. Closed in the default model.
- 5 H(+) + 3 NADPH + HSO(3)(-) -> 3 H2O + hydrogen sulfide + 3 NADP(+) in the cytosol. Sulfite reductase  NADPH2 (EC 1.8.1.2), encoded by MCA_RS02140 [MCA0431] or MCA_RS10080 [MCA2059].
- ADP + H(+) + sulfate <-> adenosine 5'-phosphosulfate + phosphate in the cytosol. Sulfate adenylyltransferase  ADP (EC 2.7.7.5), encoded by cysN [MCA2628] or cysD [MCA2629].
- adenosine 5'-phosphosulfate + ATP -> ADP + H(+) + 3'-phosphoadenosine-5'-phosphosulfate in the cytosol. Adenylyl-sulfate kinase (EC 2.7.1.25), encoded by cysC [MCA2204] or cysN [MCA2628] or cysQ [MCA2983].
- 3'-phosphoadenosine-5'-phosphosulfate + thioredoxin -> 2 H(+) + adenosine 3',5'-bisphosphate + HSO(3)(-) + thioredoxin disulfide in the cytosol. Phosphoadenylyl-sulfate reductase (thioredoxin) (EC 1.8.4.8), encoded by MCA_RS12105 [MCA2468].
- H2O + adenosine 3',5'-bisphosphate -> AMP + phosphate in the cytosol. 3,5-bisphosphate nucleotidase (EC 3.1.3.7, 3.1.3.97), encoded by cysQ [MCA2983].

Subsystem: Cysteine Metabolism